Reactions with no subsystem in an organism or community that the file does not name (part 9 of 18)
Subsystem of Automatically generated from KEGG database (SysBioChalmers/RAVEN), a genome-scale metabolic model of an organism or community that the file does not name. It holds 4192 reactions.

- O2 + C23128 <-> CO2 + H2O2 + H+ + HCN + C23129. 5-bromo-L-tryptophan:oxygen oxidoreductase (5-bromoskatole forming) (EC 1.3.3.18), no gene assigned.
- Cyanohydrin <-> HCN + Ketone. cyanohydrin ketone-lyase (EC 4.1.2.10, 4.1.2.11, 4.1.2.46, 4.1.2.47), no gene assigned. General reaction
- O2 + Secondary alcohol <-> H2O2 + Ketone. secondary-alcohol:oxygen oxidoreductase (EC 1.1.3.18), no gene assigned.
- NADP + Secondary alcohol <-> NADPH + H+ + Ketone. secondary alcohol:NADP+ oxidoreductase (EC 1.1.1.184), no gene assigned.
- H2O + NAD + C22522 <-> NADH + NH3 + H+ + Ketone. secondary-alkyl amine:NAD+ oxidoreductase (deaminating) (EC 1.4.1.28), no gene assigned.
- H2O + NADP + C22522 <-> NADPH + NH3 + H+ + Ketone. secondary-alkyl amine:NADP+ oxidoreductase (deaminating) (EC 1.4.1.28), no gene assigned.
- NAD + Secondary alcohol <-> NADH + H+ + Ketone. secondary_alcohol:NAD+ oxidoreductase (EC 1.1.1.1), no gene assigned. General reaction
- Ergothioneine <-> Hercynine. rxn06807, no gene assigned. Incomplete reaction
- H2O + 5'-Deoxyadenosine <-> NH3 + C21102. 5'-deoxyadenosine aminohydrolase (EC 3.5.4.41), no gene assigned.
- H2O + 5'-Deoxyadenosine <-> Adenine + C22288. 5'-deoxyadenosine ribohydrolase (EC 3.2.2.9), no gene assigned.
- ATP + Dephospho-CoA <-> Adenine + 2'-(5''-triphosphoribosyl)-3'-dephospho-CoA. ATP:3'-dephospho-CoA 5-triphospho-alpha-D-ribosyltransferase (EC 2.4.2.52), no gene assigned.
- H2O + C21117 <-> Adenine + C21118. R11113, no gene assigned.
- C21118 <-> C21119. R11114, no gene assigned. Incomplete reaction
- UDP-N-acetylglucosamine + C21119 <-> UDP + C21120. R11115, no gene assigned.
- S-Adenosyl-L-methionine + dAMP <-> L-Methionine + 5'-Deoxyadenosine + C22959. dAMP isomerase (4'-phospho-dehydrooxetanocin-forming) (EC 5.3.99.13), no gene assigned.
- S-Adenosyl-L-methionine + Methylcobalamin + C22216 <-> L-Methionine + 5'-Deoxyadenosine + Vitamin B12 + C22217. R13410 (EC 2.1.1.308), no gene assigned.
- S-Adenosyl-L-methionine + Methylcobalamin + N-Adpt <-> L-Methionine + 5'-Deoxyadenosine + Vitamin B12 + N-Acetylphinothricin. R13412 (EC 2.1.1.326), no gene assigned.
- S-Adenosyl-L-methionine + Methylcobalamin + C22946 <-> L-Methionine + 5'-Deoxyadenosine + Vitamin B12 + C22947. R13414 (EC 2.1.1.394), no gene assigned.
- S-Adenosyl-L-methionine + Methylcobalamin + C22947 <-> L-Methionine + 5'-Deoxyadenosine + Vitamin B12 + C22948. R13415 (EC 2.1.1.394), no gene assigned.
- L-Tryptophan + Methylcobalamin <-> Cbl + (2S)-2-azaniumyl-3-(2-methyl-1H-indol-3-yl)propanoate. R13409 (EC 2.1.1.106), no gene assigned.
- AMP + Thymidine <-> Adenosine + dTMP. AMP:thymidine 5'-phosphotransferase (EC 2.7.1.114), no gene assigned.
- H2O + 2 O2 + Adenosine <-> 2 H2O2 + 9-Riburonosyladenine. nucleoside:oxygen 5'-oxidoreductase (H2O2-forming) (EC 1.1.3.39), no gene assigned.
- H2O + O2 + 5'-Dehydroadenosine <-> H2O2 + 9-Riburonosyladenine. rxn11660 (EC 1.1.3.39), no gene assigned.
- O2 + Adenosine <-> H2O2 + 5'-Dehydroadenosine. rxn03966 (EC 1.1.3.39), no gene assigned.
- Adenosine + (2E)-3-methyl-5-[(1R,2S,8aS)-1,2,5,5-tetramethyl-1,2,3,5,6,7,8,8a-octahydronaphthalen-1-yl]pent-2-en-1-yl diphosphate <-> PPi + C22319. tuberculosinyl diphosphate:adenosine tuberculosinyltransferase (EC 2.5.1.153), no gene assigned.
- ADP + Thymidine <-> AMP + dTMP. ADP:thymidine 5'-phosphotransferase (EC 2.7.1.118), no gene assigned.
- C20650 <-> H2O + C21582. R11709 (EC 1.17.98.2), no gene assigned. Spontaneous reaction
- (5-L-Glutamyl)-peptide + Se-Methylselenocysteine <-> Peptide + 5-L-Glutamyl-Se-methylselenocysteine. (5-L-glutamyl)-peptide:Se-methylselenocysteine 5-glutamyltransferase (EC 2.3.2.2), no gene assigned.
- Amino acid + (5-L-Glutamyl)-peptide <-> Peptide + 5-L-Glutamyl amino acid. (5-L-glutamyl)-peptide:amino-acid 5-glutamyltransferase (EC 2.3.2.2), no gene assigned.
- Peptide + D-Glutamate <-> D-Glutamyl-peptide. rxn06019, no gene assigned. Incomplete reaction
- L-Glutamine + D-Glutamyl-peptide <-> NH3 + 5-L-Glutamyl-D-glutamyl-peptide. L-glutamine:D-glutamyl-peptide 5-glutamyltransferase (EC 2.3.2.1), no gene assigned.
- D-Glutamine <-> D-Glutamyl-peptide. rxn06283, no gene assigned. Incomplete reaction
- Amino acid + Leukotriene C4 <-> 5-L-Glutamyl amino acid + LTD4. (5-glutamyl)-peptide:amino-acid 5-glutamyltransferase (EC 2.3.2.2), no gene assigned.
- O2 + 4 H+ + 4 e- <-> 2 H2O. R11886 (EC 7.1.1.7), no gene assigned.
- 2-Methylbutyryl-CoA + Electron-transferring flavoprotein <-> H+ + Tiglyl-CoA + Reduced electron-transferring flavoprotein. 2-methyl-branched-chain-acyl-CoA:electron-transfer flavoprotein 2-oxidoreductase (EC 1.3.8.5), no gene assigned.
- Isovaleryl-CoA + Electron-transferring flavoprotein <-> Dimethylacryloyl-CoA + Reduced electron-transferring flavoprotein. 3-methylbutanoyl-CoA:(acceptor) oxidoreductase (EC 1.3.8.4), no gene assigned.
- Glutaryl-CoA + Electron-transferring flavoprotein <-> Glutaconyl-1-CoA + Reduced electron-transferring flavoprotein. glutaryl-CoA:electron-transfer flavoprotein 2,3-oxidoreductase (EC 1.3.8.6), no gene assigned.
- Electron-transferring flavoprotein + gamma-butyrobetainyl-CoA <-> Reduced electron-transferring flavoprotein + crotonobetainyl-CoA. gamma-butyrobetainyl-CoA:electron-transfer flavoprotein 2,3-oxidoreductase (EC 1.3.8.13), no gene assigned.
- Phloretate + Electron-transferring flavoprotein <-> 4-Coumarate + Reduced electron-transferring flavoprotein. phloretate:electron-transfer flavoprotein 2,3-oxidoreductase (EC 1.3.8.15), no gene assigned.
- 4-Coumaroyl-CoA + (R)-3-(4-Hydroxyphenyl)lactate <-> 4-Coumarate + C22205. (E)-4-coumaroyl-CoA:(R)-3-(4-hydroxyphenyl)lactate CoA-transferase (EC 2.8.3.17), no gene assigned.
- H2O + 4-Coumarate <-> C22890. R13287 (EC 4.1.2.66), no gene assigned.
- 4-Coumarate <-> Naringin chalcone. rxn07813, no gene assigned. Incomplete reaction
- Naringin chalcone <-> Naringin. rxn07814, no gene assigned.
- C22205 <-> H2O + 4-Coumaroyl-CoA. (R)-3-(aryl)lactoyl-CoA hydro-lyase (EC 4.2.1.175), no gene assigned.
- 4-Coumaroyl-CoA + Anthocyanidin 3-O-beta-D-glucoside <-> CoA + Anthocyanidin 3-O-[6-O-(4-hydroxycinnamoyl)-beta-D-glucoside]. 4-hydroxycinnamoyl-CoA:anthocyanin-3-O-glucoside 6''-O-acyltransferase (EC 2.3.1.215), no gene assigned.
- 2 4-Coumaroyl-CoA + Spermidine <-> 2 CoA + C21169. 4-coumaroyl-CoA:spermidine N-(4-coumaroyl)transferase (EC 2.3.1.249), no gene assigned.
- 4-Coumaroyl-CoA + C22371 <-> CoA + Avenanthramide A. hydroxycinnamoyl-CoA:5-hydroxyanthranilate N-hydroxycinnamoyltransferase (EC 2.3.1.302), no gene assigned.
- 4-Coumaroyl-CoA + Anthocyanidin-3,5-diglucoside <-> CoA + Anthocyanidin 3-glucoside-5-hydroxycinnamoylglucoside. 4-hydroxycinnamoyl-CoA:anthocyanidin 3,5-di-O-beta-D-glucoside 5-O-glucoside-6'''-O-4-hydroxycinnamoyltransferase (EC 2.3.1.153), no gene assigned. General reaction
- Electron-transferring flavoprotein + Phenylpropanoate <-> (E)-Cinnamate + Reduced electron-transferring flavoprotein. 3-(phenyl)propanoate:electron-transfer flavoprotein 2,3-oxidoreductase (EC 1.3.8.15), no gene assigned.
- UDP-glucose + (E)-Cinnamate <-> UDP + trans-Cinnamoyl beta-D-glucoside. UDPglucose:trans-cinnamate beta-D-glucosyltransferase (EC 2.4.1.177), no gene assigned.
- (E)-Cinnamate <-> Cocaine. rxn04576, no gene assigned.
- Benzoate + 1-Methylpyrrolinium <-> Cocaine. rxn04558, no gene assigned.
- (E)-Cinnamate <-> CO2 + Styrene. trans-cinnamate carboxy-lyase (EC 4.1.1.102), no gene assigned.
- Electron-transferring flavoprotein + C22236 <-> Reduced electron-transferring flavoprotein + C21283. 3-(1H-indol-3-yl)propanoate:electron-transfer flavoprotein 2,3-oxidoreductase (EC 1.3.8.15), no gene assigned.
- Acyl-CoA + Electron-transferring flavoprotein <-> Dehydroacyl-CoA + Reduced electron-transferring flavoprotein. acyl-CoA:electron-transfer flavoprotein 2,3-oxidoreductase (EC 1.3.8.7, 1.3.8.8), no gene assigned. General reaction
- Dehydroacyl-CoA + 1,2-Diacyl-sn-glycerol <-> CoA + Triglyceride. 2,3-dehydroacyl-CoA:1,2-diacylglycerol O-acyltransferase (EC 2.3.1.20), no gene assigned.
- Triglyceride + 3beta-Hydroxysteroid <-> 1,2-Diacyl-sn-glycerol + 3beta-Hydroxysterol ester. triacylglycerol:3beta-hydroxysteroid O-acyltransferase (EC 2.3.1.77), no gene assigned. General reaction
- Phosphatidylethanolamine + kdo2-lipid a <-> 1,2-Diacyl-sn-glycerol + C21462. phosphatidylethanolamine:KDO2-lipid-A ethanolaminephosphotransferase (EC 2.7.8.43), no gene assigned.
- Acyl-CoA + 2-Glyceride <-> CoA + 1,2-Diacyl-sn-glycerol. acyl-CoA:2-acylglycerol O-acyltransferase (EC 2.3.1.22), no gene assigned. General reaction
- Dehydroacyl-CoA + 2-Glyceride <-> CoA + 1,2-Diacyl-sn-glycerol. acyl-CoA:2-acylglycerol O-acyltransferase (EC 2.3.1.22), no gene assigned.
- H2O + 1,2-Diacyl-sn-glycerol <-> Fatty acid + 2-Glyceride. 1,2-diacyl-sn-glycerol acylhydrolase (EC 3.1.1.3), no gene assigned.
- H2O + O-Acylcarnitine <-> Fatty acid + Carnitine. O-acylcarnitine acylhydrolase (EC 3.1.1.28), no gene assigned.
- H2O + Plasmenylcholine <-> Fatty acid + 1-Alkenylglycerophosphocholine. plasmenylcholine 2-acylhydrolase (EC 3.1.1.4), no gene assigned.
- 2 H2O + 3-(Acyloxy)acyl group of bacterial toxin <-> 2 Fatty acid + 3-Hydroxyacyl group of bacterial toxin. acyloxyacyl hydrolase (EC 3.1.1.77), no gene assigned.
- H2O2 + Fatty acid <-> H2O + alpha-Hydroxy fatty acid. fatty acid:hydroperoxide oxidoreductase (2-hydroxylating) (EC 1.11.2.4), no gene assigned.
- H2O2 + Fatty acid <-> H2O + 3-Hydroxy fatty acid. fatty acid:hydroperoxide oxidoreductase (RH-hydroxylating) (EC 1.11.2.4), no gene assigned.
- H2O + Retinyl ester <-> Fatty acid + (13cis)-retinol. all-trans-retinyl ester acylhydrolase, 13-cis retinol forming (EC 3.1.1.90), no gene assigned.
- H2O + 1-Acyl-sn-glycero-3-phosphoserine <-> Fatty acid + C22237. 3-sn-phosphatidyl-L-serine sn-1 acylhydrolase (EC 3.1.1.111), no gene assigned.
- O2 + C22228 <-> H2O + CO2 + Fatty acid. 2-hydroxy fatty acid:oxygen oxidoreductase (CO2,H2O-forming) (EC 1.14.18.12), no gene assigned.
- O2 + Fatty acid <-> C22387. fatty acid:oxygen 2-oxidoreductase [(2R)-2-hydroperoxyfatty acid-forming] (EC 1.13.11.92), no gene assigned.
- ATP + Fatty acid <-> ADP + Acyl phosphate. ATP:fatty acid 1-phosphotransferase (EC 2.7.2.18), no gene assigned.
- H2O + Phosphatidylinositol <-> Fatty acid + C22400. phospholipid sn-1 acylhydrolase (EC 3.1.1.118), no gene assigned.
- H2O + Steryl ester <-> Fatty acid + Sterol. steryl-ester acylhydrolase (EC 3.1.1.13), no gene assigned. General reaction
- Sterol + Long-chain acyl-CoA <-> CoA + C22215. long-chain acyl-CoA:sterol O-acyltransferase (EC 2.3.1.26), no gene assigned.
- Sterol <-> Squalene 2,3-oxide. rxn01526, no gene assigned. Incomplete reaction
- Squalene 2,3-oxide <-> Shionon. (3S)-2,3-epoxy-2,3-dihydrosqualene mutase (cyclizing, shionone-forming) (EC 5.4.99.46), no gene assigned.
- Squalene 2,3-oxide <-> (3S,6aS,6bR,8aR,12aR,12bS,14aR,14bS)-4,4,6b,8a,11,11,12b,14a-octamethyl-1,2,3,4,6,6a,6b,7,8,8a,9,10,11,12,12a,12b,13,14,14a,14b-icosahydropicen-3-ol. (3S)-2,3-epoxy-2,3-dihydrosqualene mutase (cyclizing, glutinol-forming) (EC 5.4.99.49), no gene assigned.
- Squalene 2,3-oxide <-> Friedelin. (3S)-2,3-epoxy-2,3-dihydrosqualene mutase (cyclizing, friedelin-forming) (EC 5.4.99.50), no gene assigned.
- Squalene 2,3-oxide <-> (2S,4aR,4bR,6aS,8R,10aR,10bR,12aS)-1,1,4b,6a,8,10a-hexamethyl-8-(4-methylpent-3-en-1-yl)hexadecahydro-2H-2,4a-epoxychrysene. (3S)-2,3-epoxy-2,3-dihydrosqualene mutase (cyclizing, baccharis-oxide-forming) (EC 5.4.99.51), no gene assigned.
- Squalene 2,3-oxide <-> (3beta)-olean-13(18)-en-3-ol. (3S)-2,3-epoxy-2,3-dihydrosqualene mutase (cyclizing, delta-amyrin-forming) (EC 5.4.99.55), no gene assigned.
- Squalene 2,3-oxide <-> Cucurbitacin E. rxn11889, no gene assigned. Incomplete reaction
- Squalene 2,3-oxide <-> Triterpenoid. rxn06340, no gene assigned. General reaction
- UDP-glucose + Sterol <-> UDP + Sterol 3-beta-D-glucoside. UDPglucose:sterol 3-O-beta-D-glucosyltransferase (EC 2.4.1.173), no gene assigned. General reaction
- Sterol + 1,2-Diacyl-sn-glycerol <-> Glyceride + Steryl ester. 1,2-diacyl-sn-glycerol:sterol O-acyltransferase (EC 2.3.1.73), no gene assigned. General reaction
- H2O + L-Carnitinamide <-> NH3 + H+ + Carnitine. L-carnitinamide amidohydrolase (EC 3.5.1.73), no gene assigned.
- Carnitine + Octanoyl-CoA <-> CoA + L-Octanoylcarnitine. octanoyl-CoA:L-carnitine O-octanoyltransferase (EC 2.3.1.137), no gene assigned.
- Carnitine + crotonobetainyl-CoA <-> 4-(Trimethylammonio)but-2-enoate + Carnitinyl-CoA. (E)-4-(trimethylammonio)but-2-enoyl-CoA:L-carnitine CoA-transferase (EC 2.8.3.21), no gene assigned.
- Carnitine + gamma-butyrobetainyl-CoA <-> gamma-butyrobetaine + Carnitinyl-CoA. 4-trimethylammoniobutanoyl-CoA:L-carnitine CoA-transferase (EC 2.8.3.21), no gene assigned.
- Carnitinyl-CoA <-> H2O + crotonobetainyl-CoA. L-carnitinyl-CoA hydro-lyase [(E)-4-(trimethylammonio)but-2-enoyl-CoA-forming] (EC 4.2.1.149), no gene assigned.
- ATP + CoA + Carnitine <-> PPi + AMP + Carnitinyl-CoA. L-carnitine:CoA ligase (AMP-forming) (EC 6.2.1.48), no gene assigned.
- ATP + 2-Glyceride <-> ADP + 2-Acyl-sn-glycerol 3-phosphate. ATP:acylglycerol 3-phosphotransferase (EC 2.7.1.94), no gene assigned.
- Phosphatidylinositol <-> 1,2-Diacyl-sn-glycerol + D-myo-Inositol 1,2-cyclic phosphate. 1-phosphatidyl-D-myo-inositol inositolphosphohydrolase (cyclic-phosphate-forming) (EC 4.6.1.13), no gene assigned.
- D-Glucosaminylphosphatidylinositol <-> 1,2-Diacyl-sn-glycerol + 6-(alpha-D-Glucosaminyl)-1D-myo-inositol 1,2-cyclic phosphate. 6-(alpha-D-glucosaminyl)-1-phosphatidyl-1D-myo-inositol diacylglycerol-lyase (1,2-cyclic-phosphate-forming) (EC 4.6.1.14), no gene assigned.
- Phosphatidylethanolamine + kdo2-lipid iva <-> 1,2-Diacyl-sn-glycerol + C21174. phosphatidylethanolamine:KDO2-lipid-IVA 7''-O-ethanolaminephosphotransferase (EC 2.7.8.42), no gene assigned.
- Phosphatidylglycerol + Membrane-derived-oligosaccharide D-glucose <-> 1,2-Diacyl-sn-glycerol + Membrane-derived-oligosaccharide 6-(glycerophospho)-D-glucose. phosphatidylglycerol:membrane-derived-oligosaccharide-D-glucose glycerophosphotransferase (EC 2.7.8.20), no gene assigned. General reaction
- H2O + D-myo-Inositol 1,2-cyclic phosphate <-> Inositol 1-phosphate. 1D-myo-inositol-1,2-cyclic-phosphate 2-inositolphosphohydrolase (EC 3.1.4.43), no gene assigned.
- Electron-transferring flavoprotein + Odd-Saturated-Fatty-Acyl-CoA <-> Reduced electron-transferring flavoprotein + Dehydroacyl-CoA. short-chain acyl-CoA:electron-transfer flavoprotein 2,3-oxidoreductase (EC 1.3.8.1), no gene assigned. General reaction
- L-Tryptophan <-> NH3 + C21283. L-tryptophan ammonia-lyase (3-indoleacrylate-forming) (EC 4.3.1.31), no gene assigned.
- C22006 + C22207 <-> C21283 + C22206. 3-(indol-3-yl)acryloyl-CoA:(R)-3-(indol-3-yl)lactate CoA-transferase (EC 2.8.3.17), no gene assigned.
- C22206 <-> H2O + C22207. (R)-3-(aryl)lactoyl-CoA hydro-lyase (EC 4.2.1.175), no gene assigned.
- D-Fructose + dATP <-> D-fructose-6-phosphate + dADP. dATP:D-fructose 6-phosphotransferase (EC 2.7.1.1), no gene assigned.
- D-fructose-6-phosphate + UDP-glucose <-> 6-Phosphosucrose + UDP. UDP-glucose:D-fructose-6-phosphate 2-alpha-D-glucosyltransferase (EC 2.4.1.14), no gene assigned.
- H2O + 6-Phosphosucrose <-> 6-O-phosphonato-alpha-D-glucopyranose + FRUCTOSE. R06102 (EC 3.2.1.26), no gene assigned.
- 6-O-phosphonato-alpha-D-glucopyranose <-> 6-O-phosphonato-beta-D-fructofuranose. alpha-D-glucose 6-phosphate ketol-isomerase (EC 5.3.1.9), no gene assigned.
- PPi + 6-O-phosphonato-beta-D-fructofuranose <-> Phosphate + 1,6-di-O-phosphonato-beta-D-fructofuranose. diphosphate:beta-D-fructose-6-phosphate 1-phosphotransferase (EC 2.7.1.90), no gene assigned.
- ATP + D-fructose-1-phosphate <-> ADP + 1,6-di-O-phosphonato-beta-D-fructofuranose. ATP:D-fructose-1-phosphate 6-phosphotransferase (EC 2.7.1.56), no gene assigned.
- ATP + 6-O-phosphonato-beta-D-fructofuranose <-> ADP + 1,6-di-O-phosphonato-beta-D-fructofuranose. ATP:D-fructose-6-phosphate 1-phosphotransferase (EC 2.7.1.11), no gene assigned.
- H2O + 1,6-di-O-phosphonato-beta-D-fructofuranose <-> Phosphate + 6-O-phosphonato-beta-D-fructofuranose. beta-D-fructose 1,6-bisphosphate 1-phosphohydrolase (EC 3.1.3.11), no gene assigned.
- NAD + 1-O-phosphonato-D-mannitol <-> NADH + H+ + 6-O-phosphonato-beta-D-fructofuranose. D-mannitol-1-phosphate:NAD+ 5-oxidoreductase (EC 1.1.1.17), no gene assigned.
- H2O + D-Fructose 2,6-bisphosphate <-> Phosphate + 6-O-phosphonato-beta-D-fructofuranose. D-fructose-2,6-bisphosphate 2-phosphohydrolase (EC 3.1.3.46), no gene assigned.
- ATP + 6-O-phosphonato-beta-D-fructofuranose <-> ADP + D-Fructose 2,6-bisphosphate. ATP:D-fructose-6-phosphate 2-phosphotransferase (EC 2.7.1.105), no gene assigned.
- beta-D-Glucose 6-phosphate <-> 6-O-phosphonato-beta-D-fructofuranose. beta-D-glucose 6-phosphate ketol-isomerase (EC 5.3.1.9), no gene assigned.
- ATP + FRUCTOSE <-> ADP + 6-O-phosphonato-beta-D-fructofuranose. ATP:D-fructose 6-phosphotransferase (EC 2.7.1.1, 2.7.1.4), no gene assigned.
- NAD + D-mannitol-1-phosphate <-> NADH + H+ + 6-O-phosphonato-beta-D-fructofuranose. D-sorbitol-6-phosphate:NAD 2-oxidoreductase (EC 1.1.1.140), no gene assigned.
- ADP + 6-O-phosphonato-beta-D-fructofuranose <-> AMP + 1,6-di-O-phosphonato-beta-D-fructofuranose. ADP:D-fructose-6-phosphate 1-phosphotransferase (EC 2.7.1.146), no gene assigned.
- D-arabino-6-Phospho-hex-3-ulose <-> 6-O-phosphonato-beta-D-fructofuranose. D-arabino-hex-3-ulose-6-phosphate isomerase (EC 5.3.1.27), no gene assigned.
- Phosphate + 6-Phosphosucrose <-> Glucose-1-phosphate + 6-O-phosphonato-beta-D-fructofuranose. sucrose-6F-phosphate:phosphate 1-alpha-D-glucosyltransferase (EC 2.4.1.329), no gene assigned.
- Phosphate + GDP-glucose <-> GDP + Glucose-1-phosphate. GDP:alpha-D-glucose 1-phosphate guanylyltransferase (EC 2.7.7.78), no gene assigned.
- Phosphate + C20888 <-> Glucose-1-phosphate + GLCN. 4-O-beta-D-glucopyranosyl-D-gluconate:phosphate alpha-D-glucosyltransferase (EC 2.4.1.321), no gene assigned.
- GDP-glucose + D-Mannose1-phosphate <-> GDP-mannose + Glucose-1-phosphate. GDP-alpha-D-glucose:hexose 1-phosphate guanylyltransferase (EC 2.7.7.69), no gene assigned.
- GDP-mannose + Heteroglycan <-> GDP + 2-alpha-D-Mannosylheteroglycan. GDP-mannose:heteroglycan 2-alpha-D-mannosyltransferase (EC 2.4.1.48), no gene assigned.
- GDP-mannose + Heteroglycan <-> GDP + 3-alpha-D-Mannosylheteroglycan. GDP-mannose:heteroglycan 3-alpha-D-mannosyltransferase (EC 2.4.1.48), no gene assigned.
- GDP-mannose + Glucomannan <-> GDP + Glucomannan longer by one mannose unit. GDPmannose:glucomannan 1,4-beta-D-mannosyltransferase (EC 2.4.1.32), no gene assigned.
- GDP-mannose + Phosphomannan <-> GMP + Phosphomannan mannosephosphate. GDPmannose:phosphomannan mannosephosphotransferase (EC 2.7.8.9), no gene assigned.
- GTP + RNA 3'-terminal-phosphate <-> PPi + GMP + RNA terminal-2',3'-cyclic-phosphate. RNA-3'-phosphate:RNA ligase (cyclizing, GMP-forming) (EC 6.5.1.5), no gene assigned.
- alpha-Ribazole 5'-phosphate + Adenosylcobinamide-GDP <-> GMP + C21153. adenosylcobinamide-GDP:alpha-ribazole adenosylcobinamide-phosphotransferase (EC 2.7.8.26), no gene assigned.
- 7,8-didemethyl-8-hydroxy-5-deazariboflavin + C22298 <-> GMP + C22299. 3-[(R)-glyceryl]-diphospho-5'-guanosine:7,8-didemethyl-8-hydroxy-5-deazariboflavin 3-phosphoglycerate transferase (EC 2.7.8.28), no gene assigned.
- GTP + DNA [nucleus] + DNA 5'-phosphate [mitochondrion] <-> PPi + GMP + DNA. (deoxyribonucleotide)n:5'-phospho-(deoxyribonucleotide)m ligase (GTP) (EC 6.5.1.7), no gene assigned. With undefined stoichiometry reaction
- ATP + DNA [nucleus] + DNA 5'-phosphate [mitochondrion] <-> PPi + AMP + DNA. (deoxyribonucleotide)n:5'-phospho-(deoxyribonucleotide)m ligase (AMP-forming) (EC 6.5.1.1, 6.5.1.6, 6.5.1.7), no gene assigned. With undefined stoichiometry reaction
- NAD + DNA [nucleus] + DNA 5'-phosphate [mitochondrion] <-> AMP + Nicotinamide ribonucleotide + DNA. (deoxyribonucleotide)n:5'-phospho-(deoxyribonucleotide)m ligase (AMP-forming, NMN-forming) (EC 6.5.1.2, 6.5.1.6), no gene assigned. With undefined stoichiometry reaction
- ADP + DNA [nucleus] + DNA 5'-phosphate [mitochondrion] <-> Phosphate + AMP + DNA. (deoxyribonucleotide)n:5'-phospho-(deoxyribonucleotide)m ligase (ADP) (EC 6.5.1.7), no gene assigned. With undefined stoichiometry reaction
- ATP + RNA 3'-terminal-phosphate <-> PPi + AMP + RNA terminal-2',3'-cyclic-phosphate. RNA-3'-phosphate:RNA ligase (cyclizing, AMP-forming) (EC 6.5.1.4), no gene assigned.
- H2O + RNA terminal-2',3'-cyclic-phosphate <-> C21652. (ribonucleotide)n-2',3'-cyclic phosphate 3'-nucleotidohydrolase (EC 3.1.4.58), no gene assigned.
- GDP-mannose + tRNA(Asp)-queuosine <-> GDP + C22527. GDP-alpha-D-mannose:queuosine in tRNA(Asp) O-4''-alpha-D-mannosyltransferase (configuration-retaining) (EC 2.4.1.110), no gene assigned.
- GDP-mannose + Chitobiosyldiphosphodolichol <-> GDP + alpha-D-Mannosylchitobiosyldiphosphodolichol. GDPmannose:chitobiosyldiphosphodolichol alpha-D-mannosyltransferase (EC 2.4.1.-), no gene assigned.
- GDP-mannose + Chitobiosyldiphosphodolichol <-> GDP + Man-beta1->4GlcNAc-beta1->4GlcNAc-PP-Dol. GDPmannose:chitobiosyldiphosphodolichol beta-D-mannosyltransferase (EC 2.4.1.142), no gene assigned.
- GDP-mannose + Man-beta1->4GlcNAc-beta1->4GlcNAc-PP-Dol <-> GDP + Man-alpha1->3Man-beta1->4GlcNAc-beta1->4GlcNAc-PP-Dol. GDPmannose:glycolipid 1,3-alpha-D-mannosyltransferase (EC 2.4.1.132), no gene assigned.
- GDP-mannose + (2Z,6Z,10Z,14Z,18Z,22Z,26Z,30Z,34E,38E)-3,7,11,15,19,23,27,31,35,39,43-undecamethyltetratetraconta-2,6,10,14,18,22,26,30,34,38,42-undecaen-1-yl phosphate <-> GDP + D-Mannosyl-1-phosphoundecaprenol. GDP-mannose:undecaprenyl-phosphate D-mannosyltransferase (EC 2.4.1.54), no gene assigned.
- GDP-mannose + alpha-L-Rhamnosyl-(1->3)-alpha-D-galactosyl-diphosphoundecaprenol <-> GDP + D-Mannosyl-L-rhamnosyl-D-galactose-1-diphospholipid. GDP-D-mannose:alpha-L-rhamnosyl-(1->3)-alpha-D-galactosyl-diphosphoundecaprenol D-mannosyltransferase (EC 2.4.1.-), no gene assigned.
- D-fructose-6-phosphate + GDP-mannose <-> GDP + Mannosylfructose 6-phosphate. GDP-mannose: D-fructose-6-phosphate 2-alpha-D-mannosyltransferase (EC 2.4.1.246), no gene assigned.
- H2O + Mannosylfructose 6-phosphate <-> Phosphate + Mannosylfructose. beta-D-fructofuranosyl-alpha-D-mannopyranoside-6F-phosphate phosphohydrolase (EC 3.1.3.79), no gene assigned.
- GDP-mannose + (2R)-2-(alpha-D-Glucopyranosyloxy)-3-(phosphonooxy)propanoate <-> GDP + (2R)-2-O-[alpha-D-mannopyranosyl-(1->2)-alpha-D-glucopyranosyl]-3-phospho-glycerate. GDP-mannose:2-O-(alpha-D-glucosyl)-3-phospho-D-glycerate 2-O-alpha-D-mannosyltransferase (EC 2.4.1.270), no gene assigned.
- GDP-mannose + D-Glc-beta-(1->4)-Glc-alpha-1-diphospho-ditrans,octacis-undecaprenol <-> GDP + D-Man-alpha-(1->3)-D-Glc-beta-(1->4)-D-Glc-alpha-1-diphospho-ditrans,octacis-undecaprenol. GDP-mannose:D-Glc-beta-(1->4)-Glc-alpha-1-diphospho-ditrans,octacis-undecaprenol 3-alpha-mannosyltransferase (EC 2.4.1.252), no gene assigned.
- UDPglucuronate + D-Man-alpha-(1->3)-D-Glc-beta-(1->4)-D-Glc-alpha-1-diphospho-ditrans,octacis-undecaprenol <-> UDP + D-GlcA-beta-(1->2)-D-Man-alpha-(1->3)-D-Glc-beta-(1->4)-D-Glc-alpha-1-diphospho-ditrans,octacis-undecaprenol. UDP-glucuronate:D-Man-alpha-(1->3)-D-Glc-beta-(1->4)-D-Glc-alpha-1-diphospho-ditrans,octacis-undecaprenol beta-1,2-glucuronyltransferase (EC 2.4.1.264), no gene assigned.
- GDP-mannose + D-GlcA-beta-(1->2)-D-Man-alpha-(1->3)-D-Glc-beta-(1->4)-D-Glc-alpha-1-diphospho-ditrans,octacis-undecaprenol <-> GDP + D-Man-beta-(1,4)- GlcA-beta-(1,2)-D-Man-alpha-(1,3)-D-Glc-beta-(1,4)-Glc-alpha-1-diphosphoundecaprenol. GDP-mannose:GlcA-beta-(1->2)-D-Man-alpha-(1->3)-D-Glc-beta-(1->4)-D-Glc-alpha-1-diphospho-ditrans,octacis-undecaprenol 4-beta-mannosyltransferase (EC 2.4.1.251), no gene assigned.
- Phosphoenolpyruvate + D-Man-beta-(1,4)- GlcA-beta-(1,2)-D-Man-alpha-(1,3)-D-Glc-beta-(1,4)-Glc-alpha-1-diphosphoundecaprenol <-> Phosphate + 4,6-CH3(CO2H)C-beta-D-Man-(1->4)-beta-D-GlcA-(1->2)-alpha-D-Man-(1->3)-beta-D-Glc-(1->4)-alpha-D-Glc-1-diphospho-ditrans,polycis-undecaprenol(4-). phosphoenolpyruvate:D-Man-beta-(1->4)-GlcA-beta-(1->2)-D-Man-alpha-(1->3)-D-Glc-beta-(1->4)-D-Glc-alpha-1-diphospho-ditrans,octacis-undecaprenol 4,6-O-(1-carboxyethan-1,1-diyl)transferase (EC 2.5.1.95), no gene assigned.
- GDP-mannose + Phosphatidylinositol <-> GDP + C21606. GDP-alpha-D-mannose:1-phosphatidyl-1D-myo-inositol 2-alpha-D-mannosyltransferase (configuration-retaining) (EC 2.4.1.345), no gene assigned.
- GDP-mannose + C21606 <-> GDP + C21607. GDP-alpha-D-mannose:2-O-alpha-D-mannosyl-1-phosphatidyl-1D-myo-inositol 6-alpha-D-mannosyltransferase (configuration-retaining) (EC 2.4.1.346), no gene assigned.
- GDP-mannose + Undecaprenyl diphospho N-acetyl-glucosamine <-> GDP + C21780. GDP-alpha-D-mannose:N-acetyl-alpha-D-glucosaminyl-diphospho-ditrans,octacis-undecaprenol 3-alpha-mannosyltransferase (configuration-retaining) (EC 2.4.1.348), no gene assigned.
- 2 GDP-mannose + C21780 <-> 2 GDP + C21781. GDP-alpha-D-mannose:alpha-D-mannosyl-(1->3)-N-acetyl-alpha-D-glucosaminyl-diphospho-ditrans,octacis-undecaprenol 3-alpha-mannosyltransferase (configuration-retaining) (EC 2.4.1.349), no gene assigned.
- 2 GDP-mannose + C22088 <-> 2 GDP + C22089. GDP-alpha-D-mannose:bis(myo-inositol)-1,3'-phosphate 2-beta-D-mannosyltransferase (EC 2.4.1.361), no gene assigned.
- GDP-mannose + C22090 <-> GDP + C22089. GDP-alpha-D-mannose:2-O-(beta-D-mannosyl)-bis(myo-inositol) 1,3'-phosphate 2-beta-D-mannosyltransferase (EC 2.4.1.361), no gene assigned.
- GDP-mannose + C22088 <-> GDP + C22090. GDP-alpha-D-mannose:bis(myo-inositol)-1,3'-phosphate 2-beta-D-mannosyltransferase (EC 2.4.1.361), no gene assigned.
- GDP-mannose + C22183 <-> GDP + C22184. GDP-alpha-D-mannose:inositol phospho-(2'R)-2'-hydroxyphytoceramide mannosyltransferase (EC 2.4.1.370), no gene assigned.
- 2 GDP-mannose + C22229 <-> 2 GDP + alpha-D-Man-(1->2)-alpha-D-Man-(1->2)-alpha-D-Man-(1->3)-alpha-D-Man-(1->3)-[alpha-D-Man-(1->2)-alpha-D-Man-(1->2)-alpha-D-Man-(1->3)-alpha-D-Man-(1->3)]n-alpha-D-Man-(1->3)-alpha-D-Man-(1->3)-alpha-D-GlcNAc-diphospho-ditrans,octacis-undecaprenol. GDP-alpha-D-mannose:[alpha-D-Man-(1->3)-alpha-D-Man-(1->3)-alpha-D-Man-(1->2)-alpha-D-Man-(1->2)]n-alpha-D-Man-(1->3)-alpha-D-Man-(1->3)-alpha-D-Man-(1->3)-alpha-D-GlcNAc-diphospho-ditrans,octacis-undecaprenol 2-alpha-mannosyltransferase (configuration-retaining) (EC 2.4.1.371), no gene assigned.
- ATP + alpha-D-Man-(1->2)-alpha-D-Man-(1->2)-alpha-D-Man-(1->3)-alpha-D-Man-(1->3)-[alpha-D-Man-(1->2)-alpha-D-Man-(1->2)-alpha-D-Man-(1->3)-alpha-D-Man-(1->3)]n-alpha-D-Man-(1->3)-alpha-D-Man-(1->3)-alpha-D-GlcNAc-diphospho-ditrans,octacis-undecaprenol <-> ADP + 3-O-Phospho-alpha-D-Man-(1->2)-alpha-D-Man-(1->2)-alpha-D-Man-(1->3)-alpha-D-Man-(1->3)-[alpha-D-Man-(1->2)-alpha-D-Man-(1->2)-alpha-D-Man-(1->3)-alpha-D-Man-(1->3)]n-alpha-D-Man-(1->3)-alpha-D-Man-(1->3)-alpha-D-GlcNAc-diphospho-ditrans,octacis-undecaprenol. ATP:alpha-D-Man-(1->2)-alpha-D-Man-(1->2)-alpha-D-Man-(1->3)-alpha-D-Man-(1->3)-[alpha-D-Man-(1->2)-alpha-D-Man-(1->2)-alpha-D-Man-(1->3)-alpha-D-Man-(1->3)]n-alpha-D-Man-(1->3)-alpha-D-Man-(1->3)-alpha-D-GlcNAc-diphospho-ditrans,octacis-undecaprenol 3-phosphotransferase (EC 2.7.1.181), no gene assigned.
- 2 GDP-mannose + alpha-D-Man-(1->2)-alpha-D-Man-(1->2)-alpha-D-Man-(1->3)-alpha-D-Man-(1->3)-[alpha-D-Man-(1->2)-alpha-D-Man-(1->2)-alpha-D-Man-(1->3)-alpha-D-Man-(1->3)]n-alpha-D-Man-(1->3)-alpha-D-Man-(1->3)-alpha-D-GlcNAc-diphospho-ditrans,octacis-undecaprenol <-> 2 GDP + C22229. GDP-alpha-D-mannose:alpha-D-Man-(1->2)-alpha-D-Man-(1->2)-[alpha-D-Man-(1->3)-alpha-D-Man-(1->3)-alpha-D-Man-(1->2)-alpha-D-Man-(1->2)]n-alpha-D-Man-(1->3)-alpha-D-Man-(1->3)-alpha-D-Man-(1->3)-alpha-D-GlcNAc-diphospho-ditrans,octacis-undecaprenol 3-alpha-mannosyltransferase (configuration-retaining) (EC 2.4.1.371), no gene assigned.
- GDP-mannose + C21335(n) [nucleus] <-> GDP + C21335(n+1). DP-alpha-D-mannose:(1->2)-beta-D-mannan mannosyltransferase (configuration-inverting) (EC 2.4.1.374), no gene assigned. With undefined stoichiometry reaction
- Phosphate + C22492 <-> Glucose-1-phosphate + Galactose. beta-D-glucosyl-(1->4)-D-galactose:phosphate alpha-D-glucosyltransferase (configuration-inverting) (EC 2.4.1.388), no gene assigned.
- Phosphate + C22512 <-> Glucose-1-phosphate + Galactose. solabiose:phosphate alpha-D-glucosyltransferase (EC 2.4.1.389), no gene assigned.
- Phosphate + C22633 <-> Glucose-1-phosphate + Glucuronide. 3-O-beta-D-glucopyranosyl-beta-D-glucuronide:phosphate alpha-D-glucosyltransferase (EC 2.4.1.392), no gene assigned.
- Phosphate + 1,3-beta-Glucan [nucleus] <-> Glucose-1-phosphate + G10477(n-1). R06018 (EC 2.4.1.30, 2.4.1.97), no gene assigned. With undefined stoichiometry reaction
- Phosphate + Cellulose [nucleus] <-> Glucose-1-phosphate + G10481(n-1). 1,4-beta-D-oligo-D-glucan:phosphate alpha-D-glucosyltransferase (EC 2.4.1.49), no gene assigned. With undefined stoichiometry reaction
- Phosphate + Amylose [nucleus] <-> Glucose-1-phosphate + G10495(n-1). 1,4-alpha-D-glucan:phosphate alpha-D-glucosyltransferase (EC 2.4.1.1), no gene assigned. With undefined stoichiometry reaction
- Amylose [nucleus] + Dextran [mitochondrion] <-> G10495(n-1) + G10502(m+1). 1,4-alpha-D-glucan:1,6-alpha-D-glucan 6-alpha-D-glucosyltransferase (EC 2.4.1.2), no gene assigned. With undefined stoichiometry reaction
- H2O + G10534(n+1) <-> Galactose + (Gal)1(*)2 [nucleus]. R06202 (EC 3.2.1.23), no gene assigned. With undefined stoichiometry reaction
- UDP-galactose + (Gal)1(*)2 [nucleus] <-> UDP + G10534(n+1). R06210, no gene assigned. With undefined stoichiometry reaction
- NAD + GLCN <-> NADH + H+ + 5-Dehydrogluconate. D-gluconate:NAD+ 5-oxidoreductase (EC 1.1.1.69), no gene assigned.
- NADP + GLCN <-> NADPH + H+ + 5-Dehydrogluconate. D-gluconate:NADP+ 5-oxidoreductase (EC 1.1.1.69), no gene assigned.
- NAD + L-Idonate <-> NADH + H+ + 5-Dehydrogluconate. L-idonate:NAD oxidoreductase (EC 1.1.1.264, 1.1.1.366), no gene assigned.
- NADP + L-Idonate <-> NADPH + H+ + 5-Dehydrogluconate. L-idonate:NADP oxidoreductase (EC 1.1.1.264), no gene assigned.
- NADP + 5-Dehydrogluconate <-> NADPH + H+ + 2,5-diketo-D-gluconate. 5-dehydro-D-gluconate:NADP+ 2-oxidoreductase (EC 1.1.1.215), no gene assigned.
- NADP + 2-Dehydro-D-gluconate <-> NADPH + H+ + 2,5-diketo-D-gluconate. 2-dehydro-D-gluconate:NADP+ 2-oxidoreductase (EC 1.1.1.274), no gene assigned.
- NADP + L-Sorbosonate <-> NADPH + H+ + 2,5-diketo-D-gluconate. 2-dehydro-L-idonate:NADP+ 5-oxidoreductase (EC 1.1.1.274, 1.1.1.346), no gene assigned.
- 6-O-phosphonato-alpha-D-glucopyranose + UDP-glucose <-> Trehalose 6-phosphate + UDP. R06226 (EC 2.4.1.15), no gene assigned.
- D-glucose-6-phosphate + GDP-glucose <-> Trehalose 6-phosphate + GDP. GDP-glucose:D-glucose-6-phosphate 1-alpha-D-glucosyltransferase (EC 2.4.1.36), no gene assigned.
- H2O + Trehalose 6-phosphate <-> Phosphate + TRHL. Trehalose-6-phosphate phosphohydrolase (EC 3.1.3.12), no gene assigned.
- Maltose <-> TRHL. Maltose alpha-D-glucosylmutase (EC 5.4.99.16), no gene assigned.
- H2O + 6-Phosphosucrose <-> Phosphate + Sucrose. Sucrose-6-phosphate phosphohydrolase (EC 3.1.3.24), no gene assigned.
- D-Fructose + UDP-glucose <-> Sucrose + UDP. UDP-glucose:D-fructose 2-alpha-D-glucosyltransferase (EC 2.4.1.13), no gene assigned.
- Sucrose + Galactinol <-> L-Inositol + Melitose. 1-alpha-D-Galactosyl-myo-inositol:sucrose (EC 2.4.1.82), no gene assigned.
- Melitose + Galactinol <-> L-Inositol + Stachyose. 1-alpha-D-galactosyl-myo-inositol:raffinose galactosyltransferase (EC 2.4.1.67), no gene assigned.
- L-Inositol + UDP-galactose <-> Galactinol + UDP. UDPgalactose:myo-inositol 1-alpha-D-galactosyltransferase (EC 2.4.1.123), no gene assigned.
- H2O + myo-Inositol phosphate <-> Phosphate + L-Inositol. myo-inositol-phosphate phosphohydrolase (EC 3.1.3.25), no gene assigned.
- H2O + Stachyose <-> D-Fructose + Manninotriose. Stachyose fructohydrolase (EC 3.2.1.26), no gene assigned.
- H2O + Melitose <-> D-Fructose + Melibiose. Raffinose fructohydrolase (EC 3.2.1.26), no gene assigned.
- H2O + D-fructose-1-phosphate <-> Phosphate + D-Fructose. rxn12188 (EC 3.1.3.68), no gene assigned.
- D-Psicose <-> D-Fructose. D-psicose 3-epimerase (EC 5.1.3.30, 5.1.3.31), no gene assigned.
- Sucrose + Dextran <-> D-Fructose + C22097. sucrose:(1->6)-alpha-D-glucan 3-alpha-D-[(1->3)-alpha-D-glucosyl]-transferase (EC 2.4.1.362), no gene assigned.
- Sucrose + Dextran <-> D-Fructose + C22230. sucrose:(1->6)-alpha-D-glucan 2-alpha-D-glucosyl-transferase (EC 2.4.1.373), no gene assigned.
- H2O + Palatinose <-> D-Fructose + ALPHA-D-GLUCOSE. palatinose alpha-1,6-glucohydrolase (EC 3.2.1.219), no gene assigned.
- H2O + 3-Ketosucrose <-> D-Fructose + C22635. 3'-dehydrosucrose 3'-dehydroglucohydrolase (EC 3.2.1.218), no gene assigned.
- Sucrose + Amylose [nucleus] <-> D-Fructose + G10495(n+1). sucrose:1,4-alpha-D-glucan 4-alpha-D-glucosyltransferase (EC 2.4.1.4), no gene assigned. With undefined stoichiometry reaction
- Sucrose + Dextran [nucleus] <-> D-Fructose + G10502(n+1). sucrose:1,6-alpha-D-glucan 6-alpha-D-glucosyltransferase (EC 2.4.1.5, 2.4.1.125), no gene assigned. With undefined stoichiometry reaction
- H2O + G10535(n+1) <-> D-Fructose + (Fru)1(*)2 [nucleus]. R06208 (EC 3.2.1.80), no gene assigned. With undefined stoichiometry reaction
- Sucrose + 1,3-alpha-D-Glucan [nucleus] <-> D-Fructose + 1,3-alpha-D-Glucan. sucrose:(1->3)-alpha-D-glucan 3-alpha-D-glucosyltransferase (EC 2.4.1.372), no gene assigned. With undefined stoichiometry reaction
- ADPglucose + Amylose [nucleus] <-> ADP + G10495(n+1). ADP-glucose:1,4-alpha-D-glucan 4-alpha-D-glucosyltransferase (EC 2.4.1.21), no gene assigned. With undefined stoichiometry reaction
- UDP-glucose + Amylose [nucleus] <-> UDP + G10495(n+1). UDP-glucose:glycogen 4-alpha-D-glucosyltransferase (EC 2.4.1.11), no gene assigned. With undefined stoichiometry reaction
- G10495(n+1) <-> (Glc)3(*)1 [nucleus]. R06243 (EC 5.4.99.15), no gene assigned. With undefined stoichiometry reaction
- 6 H2O + 6 CO2 <-> 6 O2 + ALPHA-D-GLUCOSE. oxygenic photosynthesis, no gene assigned.
- H2O + G10477(n+1) <-> ALPHA-D-GLUCOSE + 1,3-beta-Glucan [nucleus]. R06078 (EC 3.2.1.58), no gene assigned. With undefined stoichiometry reaction
- H2O + G10545(n+1) <-> ALPHA-D-GLUCOSE + Dextrin [nucleus]. R06199 (EC 3.2.1.3, 3.2.1.10), no gene assigned. With undefined stoichiometry reaction
- H2O + G10545(n+m) <-> Dextrin [mitochondrion] + Dextrin [nucleus]. 2,6-beta-D-Fructan fructanohydrolase (EC 3.2.1.1), no gene assigned. With undefined stoichiometry reaction
- UDP-glucose + 1,3-beta-Glucan [nucleus] <-> UDP + G10477(n+1). 1,3-beta-glucan synthase (EC 2.4.1.34), no gene assigned. With undefined stoichiometry reaction
- H2O + G10477(n+1) <-> D-Glucose + 1,3-beta-Glucan [nucleus]. Exo-1,3-beta-glucan glucohydrase, extracellular (EC 3.2.1.39), no gene assigned. With undefined stoichiometry reaction
- Phosphate + Nigerose <-> D-Glucose + beta-D-Glucose 1-phosphate. 3-O-alpha-D-glucopyranosyl-D-glucopyranose:phosphate beta-D-glucosyltransferase (EC 2.4.1.279), no gene assigned.
- Phosphate + (Glc)1 (Man)1 <-> D-Glucose + D-Mannose1-phosphate. 4-O-beta-D-mannopyranosyl-D-glucopyranose:phosphate alpha-D-mannosyltransferase (EC 2.4.1.281), no gene assigned.
- 6-O-(4-Hydroxy-2-methylenebutanoyl)-D-glucose <-> D-Glucose + 2-Methylenebutanolactone. 6-tuliposide-A D-glucose-lyase (tulipalin-A-forming) (EC 4.2.99.22), no gene assigned.
- D-Glucose + NDP-glucose <-> NDP + TRHL. NDP-alpha-D-glucose:D-glucose 1-alpha-D-glucosyltransferase (EC 2.4.1.245), no gene assigned.
- H2O + NTP <-> Phosphate + NDP. NTP phosphohydrolase (EC 3.6.1.5, 3.6.1.15), no gene assigned.
- NDP + beta-L-Aldose 1-phosphate <-> Phosphate + NDP-aldose. NDP:alpha-D-aldose-1-phosphate nucleotidyltransferase (EC 2.7.7.37), no gene assigned.
- D-Fructose + NDP-glucose <-> Sucrose + NDP. NDP-glucose:D-fructose 2-alpha-D-glucosyltransferase (EC 2.4.1.13), no gene assigned.
- 2 Melitose <-> Sucrose + 1F-alpha-D-Galactosylraffinose. raffinose:raffinose 1F-alpha-D-galactosyltransferase (EC 2.4.1.166), no gene assigned.
- UDP-galactose + Sucrose <-> UDP + Planteose. UDP-alpha-D-galactose:sucrose 6F-alpha-D-galactosyltransferase (EC 2.4.1.167), no gene assigned.
- Sucrose <-> Palatinose. sucrose glucosylmutase (EC 5.4.99.11), no gene assigned.
- 2 Melitose <-> Sucrose + 3F-alpha-D-Galactosylraffinose. raffinose:raffinose 3F-alpha-D-galactosyltransferase (EC 2.4.1.166), no gene assigned.
- H2O + NDP <-> Phosphate + Nucleoside 5'-phosphate. R10442 (EC 3.6.1.5), no gene assigned.
- ATP + Nucleoside 5'-phosphate <-> AMP + 5'-Phosphonucleoside 3'-diphosphate. ATP:nucleoside-5'-phosphate pyrophosphotransferase (EC 2.7.6.4), no gene assigned.
- H2O + 3',5'-Cyclic nucleotide <-> Nucleoside 5'-phosphate. 3',5'-cyclic-nucleotide 5'-nucleotidohydrolase (EC 3.1.4.17), no gene assigned.
- 2 H2O + NTP <-> 2 Phosphate + Nucleoside 5'-phosphate. nucleoside triphosphate phosphohydrolase (nucleoside monophosphoate-forming) (EC 3.6.1.5), no gene assigned.
- H2O + C21158 <-> Phosphate + Nucleoside 5'-phosphate. nucleoside-3',5'-bisphosphate 3'-phosphohydrolase (EC 3.1.3.97), no gene assigned.
- C21210 + C21216 <-> NDP + C21219. R11239 (EC 2.5.1.135), no gene assigned.
- ATP + NMP <-> ADP + NDP. ATP:nucleoside-phosphate phosphotransferase (EC 2.7.4.4), no gene assigned. General reaction